Novobiocin biosynthesis - Sulfobacillus acidophilus DSM 10332
KEGG pathway sap00401
Organism: Sulfobacillus acidophilus DSM 10332 (Prokaryotes > Bacteria > Clostridia > Sulfobacillus)
The steps and any description are KEGG's general ones. This genome's genes are matched to them by orthology.
Class: Metabolism > Biosynthesis of other secondary metabolites

[Reactions]
L-Tyrosine <=> 3-(4-Hydroxyphenyl)pyruvate. L-Tyrosine + 2-Oxoglutarate <=> 3-(4-Hydroxyphenyl)pyruvate + L-Glutamate (R00734, EC 2.6.1.1, 2.6.1.9). Catalysed by aspartate aminotransferase: Sulac_1483; histidinol-phosphate aminotransferase: Sulac_2729.
Prephenate => 3-(4-Hydroxyphenyl)pyruvate. Prephenate + NAD+ <=> 3-(4-Hydroxyphenyl)pyruvate + CO2 + NADH + H+ (R01728, EC 1.3.1.12). Catalysed by prephenate dehydrogenase: Sulac_2484.
